One subsystem of Path2Models BMID000000141227, a genome-scale metabolic model of Coxiella burnetii (strain CbuG_Q212): 27 reactions and 37 genes.
The model assigns no subsystems; reactions are grouped by the KEGG pathway of their KEGG reaction, so a group may be only a fragment of its pathway. Arrows are two-way because the pipeline did not curate directions.

1. GDP-L-fucose:NADP+ 4-oxidoreductase (3,5-epimerizing), EC 1.1.1.271
   H(+) + GDP-4-dehydro-6-deoxy-alpha-D-mannose(2-) + NADPH <-> GDP-beta-L-fucose(2-) + NADP(+)  (intracellular)
   Genes: CbuG_1314 or MetaCyc_GC8S_1312_MONOMER
   KEGG R05692

2. UDP-N-acetylmuramate:NADP+ oxidoreductase, EC 1.1.1.158
   H(+) + UDP-N-acetyl-3-O-(1-carboxylatovinyl)-alpha-D-glucosamine + NADPH <-> NADP(+) + UDP-N-acetyl-alpha-D-muramate  (intracellular)
   Genes: CbuG_1879 or MetaCyc_GC8S_1874_MONOMER
   KEGG R03192

3. UDP-N-acetylmuramate:NADP+ oxidoreductase, EC 1.1.1.158
   H(+) + NADH(2-) + UDP-N-acetyl-3-O-(1-carboxylatovinyl)-alpha-D-glucosamine <-> UDP-N-acetyl-alpha-D-muramate + NAD(+)  (intracellular)
   Genes: CbuG_1879
   KEGG R03191

4. UDP-glucose:NAD+ 6-oxidoreductase, EC 1.1.1.22
   H2O + UDP-D-glucose(2-) + 2 NAD(+) <-> 3 H(+) + 2 NADH(2-) + UDP-alpha-D-glucuronate(3-)  (intracellular)
   Genes: CbuG_1155 or CbuG_1323 or MetaCyc_GC8S_1153_MONOMER or MetaCyc_GC8S_1321_MONOMER
   KEGG R00286

5. R06894, EC 1.1.1.-
   H2O + 2 NAD(+) + UDP-N-acetyl-alpha-D-galactosamine <-> 2 H(+) + H(+) + 2 NADH(2-) + UDP-N-2-acetamido-2-deoxy-alpha-D-glucuronate  (intracellular)
   Genes: CbuG_1156
   KEGG R06894

6. UDP-glucuronate 4-epimerase, EC 5.1.3.6
   UDP-alpha-D-galacturonate <-> UDP-alpha-D-glucuronate(3-)  (intracellular)
   Genes: CbuG_1157
   KEGG R01385

7. GDP-mannose 4,6-hydro-lyase (GDP-4-dehydro-6-deoxy-D-mannose-forming), EC 4.2.1.47
   H2O + GDP-4-dehydro-6-deoxy-alpha-D-mannose(2-) <-> GDP-alpha-D-mannose  (intracellular)
   Genes: CbuG_1313 or MetaCyc_GC8S_1311_MONOMER
   KEGG R00888

8. GTP:alpha-D-mannose-1-phosphate guanylyltransferase, EC 2.7.7.13
   H(+) + GTP + alpha-D-mannose 1-phosphate(2-) <-> diphosphate(3-) + GDP-alpha-D-mannose  (intracellular)
   Genes: CbuG_1332 or MetaCyc_GC8S_1979_MONOMER
   KEGG R00885

9. GDP:D-mannose-1-phosphate guanylyltransferase, EC 2.7.7.22
   H(+) + GDP-alpha-D-mannose + phosphate <-> H(+) + GDP(2-) + alpha-D-mannose 1-phosphate(2-)  (intracellular)
   Genes: CbuG_1332
   KEGG R00883

10. D-mannose 6-phosphate 1,6-phosphomutase, EC 5.4.2.8
   alpha-D-mannose 1-phosphate(2-) <-> D-mannopyranose 6-phosphate(2-)  (intracellular)
   Genes: CbuG_1711 or MetaCyc_GC8S_1707_MONOMER
   KEGG R01818

11. D-mannose-6-phosphate aldose-ketose-isomerase, EC 5.3.1.8
   beta-D-fructofuranose 6-phosphate(2-) <-> D-mannopyranose 6-phosphate(2-)  (intracellular)
   Genes: CbuG_1332 or MetaCyc_GC8S_1330_MONOMER
   KEGG R00772, R01819

12. UTP:alpha-D-glucose-1-phosphate uridylyltransferase, EC 2.7.7.9
   H(+) + diphosphate(3-) + UDP-D-glucose(2-) <-> H(+) + UTP (3-) + alpha-D-glucose 1-phosphate(2-)  (intracellular)
   Genes: CbuG_1152 or MetaCyc_GC8S_1150_MONOMER
   KEGG R00289

13. alpha-D-Glucose 1-phosphate 1,6-phosphomutase, EC 5.4.2.10, 5.4.2.2, 5.4.2.5, 5.4.2.6, 5.4.2.8
   alpha-D-glucose 6-phosphate(2-) <-> alpha-D-glucose 1-phosphate(2-)  (intracellular)
   Genes: CbuG_1711 or MetaCyc_GC8S_1707_MONOMER
   KEGG R00959

14. UDP-glucose:alpha-D-galactose-1-phosphate uridylyltransferase, EC 2.7.7.12
   alpha-D-galactose 1-phosphate(2-) + UDP-D-glucose(2-) <-> alpha-D-glucose 1-phosphate(2-) + UDP-alpha-D-galactose  (intracellular)
   KEGG R00955

15. UDP-glucose 4-epimerase, EC 5.1.3.2
   UDP-D-glucose(2-) <-> UDP-alpha-D-galactose  (intracellular)
   Genes: CbuG_1326 or MetaCyc_GC8S_210_MONOMER or MetaCyc_GC8S_1325_MONOMER
   KEGG R00291

16. UTP:N-acetyl-alpha-D-glucosamine-1-phosphate uridylyltransferase, EC 2.7.7.23
   H(+) + diphosphate(3-) + UDP-N-acetyl-alpha-D-glucosamine(2-) <-> H(+) + UTP (3-) + N-acetyl-alpha-D-glucosamine 1-phosphate(2-)  (intracellular)
   Genes: CbuG_0058 or MetaCyc_GC8S_58_MONOMER
   KEGG R00416

17. Acetyl-CoA:D-glucosamine-1-phosphate N-acetyltransferase, EC 2.3.1.157
   H(+) + CoA + N-acetyl-alpha-D-glucosamine 1-phosphate(2-) <-> acetyl-CoA(4-) + alpha-D-glucosamine 1-phosphate(1-)  (intracellular)
   Genes: CbuG_0058 or MetaCyc_GC8S_58_MONOMER
   KEGG R05332

18. D-Glucosamine 1-phosphate 1,6-phosphomutase, EC 5.4.2.10, 5.4.2.2
   alpha-D-glucosamine 1-phosphate(1-) <-> 2-ammonio-2-deoxy-D-glucopyranose 6-phosphate(1-)  (intracellular)
   Genes: CbuG_0661 or MetaCyc_GC8S_660_MONOMER
   KEGG R02060

19. L-glutamine:D-fructose-6-phosphate isomerase (deaminating), EC 2.6.1.16
   L-glutamine zwitterion + beta-D-fructofuranose 6-phosphate(2-) <-> 2-ammonio-2-deoxy-D-glucopyranose 6-phosphate(1-) + L-glutamate  (intracellular)
   Genes: CbuG_0167 or MetaCyc_GC8S_167_MONOMER
   KEGG R00768

20. D-glucosamine-6-phosphate aminohydrolase (ketol isomerizing), EC 3.5.99.6
   H2O + 2-ammonio-2-deoxy-D-glucopyranose 6-phosphate(1-) <-> NH4(+) + beta-D-fructofuranose 6-phosphate(2-)  (intracellular)
   Genes: CbuG_0167
   KEGG R00765

21. alpha-D-Glucose 6-phosphate ketol-isomerase, EC 5.3.1.9
   beta-D-fructofuranose 6-phosphate(2-) <-> alpha-D-glucose 6-phosphate(2-)  (intracellular)
   Genes: CbuG_1153 or MetaCyc_GC8S_1151_MONOMER
   KEGG R02740

22. UDP-2-acetamido-3-amino-2,3-dideoxy-alpha-D-glucuronate:2-oxoglutarate aminotransferase, EC 2.6.1.-, 2.6.1.98
   2-oxoglutarate + UDP-2-acetamido-3-amino-2,3-dideoxy-alpha-D-glucuronate <-> UDP-2-acetamido-2-deoxy-alpha-D-ribo-hex-3-uluronate + L-glutamate  (intracellular)
   Genes: CbuG_1176
   KEGG R10141

23. UDP-N-acetyl-D-glucosamine 2-epimerase, EC 3.2.1.-, 3.2.1.183, 5.1.3.14
   H2O + UDP-N-acetyl-alpha-D-glucosamine(2-) <-> H(+) + UDP + N-acetyl-alpha-D-mannosamine  (intracellular)
   Genes: CbuG_1159
   KEGG R00414

24. UDP-N-acetyl-D-glucosamine 2-epimerase, EC 5.1.3.14
   UDP-N-acetyl-alpha-D-glucosamine(2-) <-> UDP-N-acetyl-alpha-D-mannosamine  (intracellular)
   Genes: CbuG_1159 or MetaCyc_GC8S_1157_MONOMER
   KEGG R00420

25. Phosphoenolpyruvate:UDP-N-acetyl-D-glucosamine 1-carboxyvinyl-transferase, EC 2.5.1.7
   UDP-N-acetyl-alpha-D-glucosamine(2-) + phosphoenolpyruvate <-> UDP-N-acetyl-3-O-(1-carboxylatovinyl)-alpha-D-glucosamine + phosphate  (intracellular)
   Genes: CbuG_1252 or MetaCyc_GC8S_1250_MONOMER
   KEGG R00660

26. chitobiose N-acetylglucosaminohydrolase, EC 3.2.1.52
   N,N'-diacetylchitobiose + H2O <-> 2 N-acetyl-D-glucosamine  (intracellular)
   Genes: CbuG_0926 or MetaCyc_GC8S_924_MONOMER
   KEGG R00022, R06141

27. N-acetylmuramate 6-phosphate hydro-lyase (N-acetyl-D-glucosamine 6-phosphate forming), EC 4.2.1.126
   (R)-lactate + N-acetyl-D-glucosamine 6-phosphate <-> N-acetyl-beta-muramate 6-phosphate + H2O  (intracellular)
   KEGG R08555

Subsystem: Amino sugar and nucleotide sugar metabolism